Cardiolipin Biosynthesis CL(a-13:0/a-25:0/a-21:0/i-12:0) (SMP0045012, PW045916)

Organism: Homo sapiens
Category: Disease

Summary
Cardiolipin (CL) is an important component of the inner mitochondrial membrane where it constitutes about 20% of the total lipid composition. It is essential for the optimal function of numerous enzymes that are involved in mitochondrial energy metabolism. (Wikipedia) Cardiolipin biosynthesis occurs mainly in the mitochondria, but there also exists an alternative synthesis route for CDP-diacylglycerol that takes place in the endoplasmic reticulum. This second route may supplement this pathway. All membrane-localized enzymes are coloured dark green in the image. First, dihydroxyacetone phosphate (or glycerone phosphate) from glycolysis is used by the cytosolic enzyme glycerol-3-phosphate dehydrogenase [NAD(+)] to synthesize sn-glycerol 3-phosphate. Second, the mitochondrial outer membrane enzyme glycerol-3-phosphate acyltransferase esterifies an acyl-group to the sn-1 position of sn-glycerol 3-phosphate to form 1-acyl-sn-glycerol 3-phosphate (lysophosphatidic acid or LPA). Third, the enzyme 1-acyl-sn-glycerol-3-phosphate acyltransferase converts LPA into phosphatidic acid (PA or 1,2-diacyl-sn-glycerol 3-phosphate) by esterifying an acyl-group to the sn-2 position of the glycerol backbone. PA is then transferred to the inner mitochondrial membrane to continue cardiolipin synthesis. Fourth, magnesium-dependent phosphatidate cytidylyltransferase catalyzes the conversion of PA into CDP-diacylglycerol. Fifth, CDP-diacylglycerol--glycerol-3-phosphate 3-phosphatidyltransferase synthesizes phosphatidylglycerophosphate (PGP). Sixth, phosphatidylglycerophosphatase and protein-tyrosine phosphatase dephosphorylates PGP to form phosphatidylglycerol (PG). Last, cardiolipin synthase catalyzes the synthesis of cardiolipin by transferring a phosphatidyl group from a second CDP-diacylglycerol to PG. It requires a divalent metal cation cofactor. Newly synthesized cardiolipins undergo remodeling, a process carried out by the enzyme tafazzin. A mutated tafazzin gene disrupts this post-synthetic remodeling and causes Barth syndrome (BTHS), an X-linked human disease (PMID: 16973164). BTHS patients seem to lack acyl specificity and consequently, many potential cardiolipin species can exist (PMID: 16226238).

Proteins
Phosphatidate cytidylyltransferase 2 (CDS2, O95674); Cardiolipin synthase (CRLS1, Q9UJA2); CDP-diacylglycerol--glycerol-3-phosphate 3-phosphatidyltransferase, mitochondrial (PGS1, Q32NB8); Glycerol-3-phosphate acyltransferase 1, mitochondrial (GPAM, Q9HCL2); Glycerol-3-phosphate dehydrogenase [NAD(+)], cytoplasmic (GPD1, P21695); Phosphatidylglycerophosphatase and protein-tyrosine phosphatase 1 (PTPMT1, Q8WUK0); 1-acyl-sn-glycerol-3-phosphate acyltransferase epsilon (AGPAT5, Q9NUQ2)

Metabolites
Anteisopentacosanoyl-CoA; Anteisotridecanoyl-CoA; CDP-DG(a-13:0/a-25:0); CDP-DG(a-21:0/i-12:0); CL(a-13:0/a-25:0/a-21:0/i-12:0); Coenzyme A; Cytidine monophosphate; Cytidine triphosphate; Dihydroxyacetone phosphate; Glycerol 3-phosphate; Hydrogen Ion; LPA(a-13:0/0:0); NAD; NADH; PA(a-13:0/a-25:0); PG(a-13:0/a-25:0); PGP(a-13:0/a-25:0); Phosphate; Pyrophosphate; Water

Reactions and transport
1. NADH + Dihydroxyacetone phosphate + Hydrogen Ion => NAD + Glycerol 3-phosphate; catalyst: Glycerol-3-phosphate dehydrogenase [NAD(+)], cytoplasmic (GPD1)
2. Anteisotridecanoyl-CoA + Glycerol 3-phosphate => Coenzyme A + LPA(a-13:0/0:0); catalyst: Glycerol-3-phosphate acyltransferase 1, mitochondrial (GPAM)
3. Anteisopentacosanoyl-CoA + LPA(a-13:0/0:0) => Coenzyme A + PA(a-13:0/a-25:0); catalyst: 1-acyl-sn-glycerol-3-phosphate acyltransferase epsilon (AGPAT5)
4. Cytidine triphosphate + PA(a-13:0/a-25:0) => CDP-DG(a-13:0/a-25:0) + Pyrophosphate; catalyst: Phosphatidate cytidylyltransferase 2 (CDS2); EC 2.7.7.41
5. CDP-DG(a-13:0/a-25:0) + Glycerol 3-phosphate => PGP(a-13:0/a-25:0) + Cytidine monophosphate; catalyst: CDP-diacylglycerol--glycerol-3-phosphate 3-phosphatidyltransferase, mitochondrial (PGS1); EC 2.7.8.5
6. PGP(a-13:0/a-25:0) + Water => PG(a-13:0/a-25:0) + Phosphate; catalyst: Phosphatidylglycerophosphatase and protein-tyrosine phosphatase 1 (PTPMT1)
7. PG(a-13:0/a-25:0) + CDP-DG(a-21:0/i-12:0) => Cytidine monophosphate + CL(a-13:0/a-25:0/a-21:0/i-12:0); catalyst: Cardiolipin synthase (CRLS1)

Linked pathways
Glycolysis via Dihydroxyacetone phosphate

References
PMID 16678169, PMID 21173190, PMID 22409430, PMID 18238778, PMID 16460752, PMID 24549054, PMID 7772607, PMID 14702039, PMID 17974005